# Degradation of aromatic compounds - Natronosalvus rutilus
KEGG pathway sawl01220
Organism: Natronosalvus rutilus (Prokaryotes > Archaea > Methanobacteriota > Natronosalvus)
Derived from the reference map by orthology, which does not show that the pathway is active here.
Class: Pathway map

[Reactions]
* Catechol => 2-Hydroxymuconate semialdehyde. Catechol + Oxygen <=> 2-Hydroxymuconate semialdehyde (R00816, EC 1.13.11.2). Catalysed by catechol 2,3-dioxygenase: NGM29_08550.
* 4-Methylcatechol => 2-Hydroxy-5-methyl-cis,cis-muconic semialdehyde. 4-Methylcatechol + Oxygen <=> 2-Hydroxy-5-methyl-cis,cis-muconic semialdehyde (R05295, EC 1.13.11.2). Catalysed by catechol 2,3-dioxygenase: NGM29_08550.
* 2,3-Dihydroxytoluene => 2-Hydroxy-6-keto-2,4-heptadienoate. 2,3-Dihydroxytoluene + Oxygen <=> 2-Hydroxy-6-keto-2,4-heptadienoate (R04089, EC 1.13.11.2). Catalysed by catechol 2,3-dioxygenase: NGM29_08550.
* 3-Vinylcatechol => 2-Hydroxy-6-oxoocta-2,4,7-trienoate. 3-Vinylcatechol + Oxygen <=> 2-Hydroxy-6-oxoocta-2,4,7-trienoate (R05404, EC 1.13.11.2). Catalysed by catechol 2,3-dioxygenase: NGM29_08550.
* 2-Hydroxy-6-oxo-octa-2,4-dienoate => Propanoate + 2-Hydroxy-2,4-pentadienoate. 2-Hydroxy-6-oxo-octa-2,4-dienoate + H2O <=> 2-Hydroxy-2,4-pentadienoate + Propanoate (R05366, EC 3.7.1.-). Catalysed by 2-hydroxy-6-oxo-octa-2,4-dienoate hydrolase: NGM29_18525.
